Path2Models BMID000000141015: Dioxin degradation
Organism: Shewanella sp. (strain MR-4)
2 reactions and 2 genes.
The model assigns no subsystems; reactions are grouped by the KEGG pathway of their KEGG reaction, so a group may be only a fragment of its pathway. Arrows are two-way because the pipeline did not curate directions.

1. acetaldehyde:NAD+ oxidoreductase (CoA-acetylating) (MNXR353_i), EC 1.2.1.10
   H(+) + NADH(2-) + acetyl-CoA(4-) ⇌ CoA + acetaldehyde + NAD(+)  (intracellular)
   Genes: Shewmr4_1683 or MetaCyc_GI2N_902_MONOMER
   KEGG R00228

2. 4-Oxalocrotonate carboxy-lyase (MNXR59375_i), EC 4.1.1.77
   H(+) + (3E)-2-oxohex-3-enedioate ⇌ CO(2) + 2-Hydroxy-2,4-pentadienoate  (intracellular)
   KEGG R02602

Genes: Shewmr4_1683, MetaCyc_GI2N_902_MONOMER